iCHO2101 (LewisLabUCSD/iCHO3K): GLYCOSYLPHOSPHATIDYLINOSITOL (GPI)-ANCHOR BIOSYNTHESIS
Organism: an organism or community that the file does not name
8 reactions and 5 genes.

- Dolichyl phosphate D-mannose + glucosaminyl-acylphosphatidylinositol => H+ + dolichyl phosphate(2-) + mannosyl-glucosaminyl-acylphosphatidylinositiol (H2) in the endoplasmic reticulum. GlcN-acylPI mannosyltransferase, endoplasmic reticulum, encoded by (100764842) and (100761026).
- Dolichyl phosphate D-mannose + mannosyl-glucosaminyl-acylphosphatidylinositiol (H2) => H+ + dolichyl phosphate(2-) + dimannosyl-glucosaminyl-acylphosphatidylinositol (H3) in the endoplasmic reticulum. H2 mannosyltransferase, endoplasmic reticulum, encoded by 100770177.
- Dolichyl phosphate D-mannose + dimannosyl-glucosaminyl-acylphosphatidylinositol (H3) => H+ + dolichyl phosphate(2-) + trimannosyl-glucosaminyl-acylphosphatidylinositol (H4) in the endoplasmic reticulum. H3 mannosyltransferase, endoplasmic reticulum, encoded by 100768002.
- Dolichyl phosphate D-mannose + phosphoethanolaminyl-mannosyl-glucosylaminyl-acylphosphatidylinositol (H5) => H+ + (mannosyl),(phosphoethanolaminyl)-mannosyl-glucosylaminyl-acylphosphatidylinositol (B) + dolichyl phosphate(2-) in the endoplasmic reticulum. H5 mannosyltransferase, endoplasmic reticulum, encoded by 100770177.
- Dolichyl phosphate D-mannose + (mannosyl),(phosphoethanolaminyl)-mannosyl-glucosylaminyl-acylphosphatidylinositol (B) => H+ + dolichyl phosphate(2-) + (dimannosyl),(phosphoethanolaminyl)-mannosyl-glucosylaminyl-acylphosphatidylinositol (H6) in the endoplasmic reticulum. B mannosyltransferase, endoplasmic reticulum, encoded by 100768002.
- Dolichyl phosphate D-mannose + (dimannosyl),(phosphoethanolaminyl)-mannosyl-glucosylaminyl-acylphosphatidylinositol (H6) => H+ + dolichyl phosphate(2-) + (trimannosyl),(phosphoethanolaminyl)-mannosyl-glucosaminyl-acylphosphatidylinositol (M4C) in the endoplasmic reticulum. H6 mannosyltransferase, endoplasmic reticulum, encoded by 100750622.
- Dolichyl phosphate D-mannose + (phosphoethanolaminyl-dimannosyl),(phosphoethanolaminyl)-mannosyl-glucosaminyl-acylphosphatidylinositol (H7) => H+ + dolichyl phosphate(2-) + ({[(mannosyl),(phosphoethanolaminyl)]-dimannosyl},{phosphoethanolaminyl})-mannosyl-glucosaminyl-acylphosphatidylinositol (M4B) in the endoplasmic reticulum. H7 mannosyltransferase, endoplasmic reticulum, encoded by 100750622.
- Dolichyl phosphate D-mannose + {[PE-Man-],[PE-]Man},{PE-}Man-GlcN-acylPI => H+ + dolichyl phosphate(2-) + mannosyl-3-(phosphoethanolaminyl-mannosyl)-glucosaminyl-acylphosphatidylinositol (M4A) in the endoplasmic reticulum. H8 mannosyltransferase, endoplasmic reticulum, encoded by 100750622.

Genes: 100768002, 100764842, 100761026, 100770177, 100750622